One subsystem of EMBL GEMs Borreliella bissettii DN127, a genome-scale metabolic model of Borreliella bissettii DN127: 3 reactions.
The model file names no subsystems; reactions are grouped by the subsystem or pathway that their identifiers have in BiGG, VMH, KEGG or MetaCyc, so a group may be only a fragment of its pathway.

1. Glutamate synthase (Ferredoxin)
   2-Oxoglutarate + L-Glutamine + 2 H+ + Ferredoxin (reduced form 4:2) -> 2 L-Glutamate + Ferredoxin (oxidized form 4:2)  (cytosol)

2. Ornithine transacetylase, EC 2.3.1.35
   N2-Acetyl-L-ornithine + L-Glutamate <-> N-Acetyl-L-glutamate + Ornithine  (cytosol)

3. Pyridoxal-5-phosphate synthase
   Glyceraldehyde 3-phosphate + L-Glutamine + Alpha-D-Ribose 5-phosphate -> L-Glutamate + H+ + 3 H2O + Phosphate + Pyridoxal 5'-phosphate  (cytosol)

Subsystem: Amino Acid Metabolism